One subsystem of Aliivibrio_salmonicida_A_A25_bc69_testmultiplegenomes (TheMEMOLab/SalmonMicrobialGenomeAtlas_SMGA), a genome-scale metabolic model of Aliivibrio salmonicida: 14 reactions and 10 genes.

1. Erythrose 4-phosphate dehydrogenase, EC 1.2.1.72
   D-Erythrose 4-phosphate + H2O + NAD+ <-> 4-Phospho-D-erythronate + 2 H+ + NADH  (cytosol)
   Genes: Aliivibrio_salmonicida_A_A25_bc69__testmultiplegenomes.RAST.CDS.437

2. Erythronate 4-phosphate (4per) dehydrogenase, EC 1.1.1.290
   4-Phospho-D-erythronate + NAD+ <-> H+ + NADH + 2-Oxo-3-hydroxy-4-phosphobutanoate  (cytosol)
   Genes: Aliivibrio_salmonicida_A_A25_bc69__testmultiplegenomes.RAST.CDS.879

3. O-Phospho-4-hydroxy-L-threonine:2-oxoglutarate aminotransferase, EC 2.6.1.52
   L-glutamate + 2-Oxo-3-hydroxy-4-phosphobutanoate <-> 2-Oxoglutarate + O-Phospho-4-hydroxy-L-threonine  (cytosol)
   Genes: Aliivibrio_salmonicida_A_A25_bc69__testmultiplegenomes.RAST.CDS.1921 or Aliivibrio_salmonicida_A_A25_bc69__testmultiplegenomes.RAST.CDS.1965

4. 4-Hydroxy-L-threonine synthase, EC 4.2.3, 4.2.3.1
   H2O + O-Phospho-4-hydroxy-L-threonine -> 4-Hydroxy-L-threonine + phosphate  (cytosol)
   Genes: Aliivibrio_salmonicida_A_A25_bc69__testmultiplegenomes.RAST.CDS.2401

5. NAD-dependent threonine 4-phosphate dehydrogenase
   NAD+ + O-Phospho-4-hydroxy-L-threonine <-> 2-Amino-3-oxo-4-phosphonooxybutyrate + H+ + NADH  (cytosol)
   Genes: Aliivibrio_salmonicida_A_A25_bc69__testmultiplegenomes.RAST.CDS.254

6. 4-(phosphonooxy)threonine:NAD oxidoreductase
   NAD+ + O-Phospho-4-hydroxy-L-threonine <-> 3-Amino-2-oxopropyl phosphate + CO2 + NADH  (cytosol)
   Genes: Aliivibrio_salmonicida_A_A25_bc69__testmultiplegenomes.RAST.CDS.254

7. pyridoxine 5-phosphate synthase
   3-Amino-2-oxopropyl phosphate + 1-deoxy-D-xylulose 5-phosphate -> 2 H2O + H+ + Pyridoxine 5-phosphate + phosphate  (cytosol)
   Genes: Aliivibrio_salmonicida_A_A25_bc69__testmultiplegenomes.RAST.CDS.2368

8. Pyridoxine 5-Phosphate Oxidase
   O2 + Pyridoxine 5-phosphate -> Hydrogen peroxide + Pyridoxal 5-phosphate  (cytosol)
   Genes: Aliivibrio_salmonicida_A_A25_bc69__testmultiplegenomes.RAST.CDS.3801

9. Pyridoxal 5-Phosphate Phosphatase, EC 3.1.3.74
   H2O + Pyridoxal 5-phosphate -> phosphate + Pyridoxal  (cytosol)
   Genes: Aliivibrio_salmonicida_A_A25_bc69__testmultiplegenomes.RAST.CDS.2756

10. Pyridoxal Kinase, EC 2.7.1.35
   ATP + Pyridoxal -> ADP + H+ + Pyridoxal 5-phosphate  (cytosol)
   Genes: Aliivibrio_salmonicida_A_A25_bc69__testmultiplegenomes.RAST.CDS.2333

11. pyridoxine 5-phosphate oxidase (anaerboic
   NAD+ + Pyridoxine 5-phosphate -> H+ + NADH + Pyridoxal 5-phosphate  (cytosol)

12. Pyridoxamine Kinase, EC 2.7.1.35
   ATP + Pyridoxamine -> ADP + H+ + Pyridoxamine 5-phosphate  (cytosol)
   Genes: Aliivibrio_salmonicida_A_A25_bc69__testmultiplegenomes.RAST.CDS.2333

13. Pyridoxamine 5-Phosphate Oxidase
   H2O + O2 + Pyridoxamine 5-phosphate -> Hydrogen peroxide + Ammonium + Pyridoxal 5-phosphate  (cytosol)
   Genes: Aliivibrio_salmonicida_A_A25_bc69__testmultiplegenomes.RAST.CDS.3801

14. Pyridoxine Kinase, EC 2.7.1.35
   ATP + Pyridoxine -> ADP + H+ + Pyridoxine 5-phosphate  (cytosol)
   Genes: Aliivibrio_salmonicida_A_A25_bc69__testmultiplegenomes.RAST.CDS.2333

Subsystem: Vitamin B6 metabolism